L-phenylalanine degradation VI (Stickland reaction) in Faecalibacterium taiwanense
Subsystem of faecalibacterium_taiwanense (brovolia/bacmodel), a genome-scale metabolic model of Faecalibacterium taiwanense. It holds 21 reactions and 6 genes.

reaction | equation | compartment | EC | gene rule | PMID
Phenyllactate:NAD+ oxidoreductase | NAD + PLCT <-> H+ + NADH + Phenylpyruvate | cytosol | 1.1.1.110 | scaffold6_size222276_144 | -
L-Phenylalanine:2-oxoglutarate aminotransferase | 2-Oxoglutarate + L-Phenylalanine <-> L-Glutamate + Phenylpyruvate | cytosol | 2.6.1.1, 2.6.1.57, 2.6.1.27 | scaffold1_size448814_217 or scaffold3_size318724_99 or scaffold4_size319973_3 | -
L-Aspartate:2-oxoglutarate aminotransferase | 2-Oxoglutarate + L-Aspartate <-> L-Glutamate + Oxaloacetate | cytosol | 2.6.1.1, 2.6.1.57, 2.6.1.27 | scaffold1_size448814_217 or scaffold3_size318724_99 or scaffold4_size319973_3 | -
L-Tryptophan:2-oxoglutarate aminotransferase | 2-Oxoglutarate + L-Tryptophan <-> L-Glutamate + Indolepyruvate | cytosol | 2.6.1.1, 2.6.1.57, 2.6.1.27 | scaffold1_size448814_217 or scaffold3_size318724_99 or scaffold4_size319973_3 | -
L-Tyrosine:2-oxoglutarate aminotransferase | 2-Oxoglutarate + L-Tyrosine <-> L-Glutamate + p-hydroxyphenylpyruvate | cytosol | 2.6.1.1, 2.6.1.57, 2.6.1.27 | scaffold1_size448814_217 or scaffold3_size318724_99 or scaffold4_size319973_3 | -
L-Cysteine:2-oxoglutarate aminotransferase | 2-Oxoglutarate + L-Cysteine <-> L-Glutamate + Mercaptopyruvate | cytosol | 2.6.1.1, 2.6.1.57, 2.6.1.27 | scaffold1_size448814_217 or scaffold3_size318724_99 or scaffold4_size319973_3 | -
L-Cysteate:2-oxoglutarate aminotransferase | 2-Oxoglutarate + L-Cysteate <-> L-Glutamate + 3-Sulfopyruvate | cytosol | 2.6.1.1, 2.6.1.57, 2.6.1.27 | scaffold1_size448814_217 or scaffold3_size318724_99 or scaffold4_size319973_3 | -
3-Sulfino-L-alanine:2-oxoglutarate aminotransferase | 2-Oxoglutarate + 3-Sulfinoalanine <-> L-Glutamate + 3-Sulfinopyruvate | cytosol | 2.6.1.1, 2.6.1.57, 2.6.1.27 | scaffold1_size448814_217 or scaffold3_size318724_99 or scaffold4_size319973_3 | -
5-Hydroxy-L-tryptophan:2-oxoglutarate aminotransferase | 2-Oxoglutarate + 5-Hydroxy-L-tryptophan <-> L-Glutamate + 5-Hydroxyindolepyruvate | cytosol | 2.6.1.1, 2.6.1.57, 2.6.1.27 | scaffold1_size448814_217 or scaffold3_size318724_99 or scaffold4_size319973_3 | -
2-keto-4-methylthiobutyrate transamination | L-Glutamate + 4-methylthio 2-oxobutyrate <-> 2-Oxoglutarate + L-Methionine | cytosol | 2.6.1.1, 2.6.1.57, 2.6.1.27 | scaffold1_size448814_217 or scaffold3_size318724_99 or scaffold4_size319973_3 | -
L-erythro-4-Hydroxyglutamate:2-oxoglutarate aminotransferase | 2-Oxoglutarate + (2S,4R)-2-amino-4-hydroxypentanedioate <-> L-Glutamate + (2R)-2-hydroxy-4-oxopentanedioate | cytosol | 2.6.1.1, 2.6.1.57, 2.6.1.27 | scaffold1_size448814_217 or scaffold3_size318724_99 or scaffold4_size319973_3 | -
4-hydroxyphenyllactate:NAD+ oxidoreductase | NAD + HPL <-> H+ + NADH + p-hydroxyphenylpyruvate | cytosol | 1.1.1.110 | scaffold6_size222276_144 | -
(R)-3-(4-hydroxyphenyl)lactate:NAD+ 2-oxidoreductase | NAD + (R)-3-(4-Hydroxyphenyl)lactate <-> H+ + NADH + p-hydroxyphenylpyruvate | cytosol | 1.1.1.110 | scaffold6_size222276_144 | -
4-Hydroxyphenyllactate:NADP+ oxidoreductase | NADP + HPL <-> H+ + NADPH + p-hydroxyphenylpyruvate | cytosol | 1.1.1.110 | scaffold6_size222276_144 | -
(R)-3-(4-hydroxyphenyl)lactate:NADP+ 2-oxidoreductase | NADP + (R)-3-(4-Hydroxyphenyl)lactate <-> H+ + NADPH + p-hydroxyphenylpyruvate | cytosol | 1.1.1.110 | scaffold6_size222276_144 | -
Indolelactate:NAD+ oxidoreductase | NAD + Indolelactate <-> H+ + NADH + Indolepyruvate | cytosol | 1.1.1.110 | scaffold6_size222276_144 | -
L-arogenate:2-oxoglutarate aminotransferase | Oxaloacetate + Pretyrosine <-> L-Aspartate + Prephenate | cytosol | 2.6.1.1, 2.6.1.57, 2.6.1.27 | scaffold1_size448814_217 or scaffold3_size318724_99 or scaffold4_size319973_3 | -
Phenyllactate:NADP+ oxidoreductase | NADP + PLCT <-> H+ + NADPH + Phenylpyruvate | cytosol | 1.1.1.110 | scaffold6_size222276_144 | -
3-(aryl)acrylate reductase | ETF-Reduced + (E)-Cinnamate -> H+ + ETF-Oxidized + Phenylpropanoate | cytosol | 1.3.8.15 | scaffold2_size492260_289 or scaffold6_size222276_116 | -
3-(aryl)acrylate reductase | ETF-Reduced + (2E)-3-(1H-indol-3-yl)prop-2-enoate -> H+ + ETF-Oxidized + 3-(1H-indol-3-yl)propanoate | cytosol | 1.3.8.15 | scaffold2_size492260_289 or scaffold6_size222276_116 | -
3-(aryl)acrylate reductase | ETF-Reduced + 4-Coumarate -> H+ + ETF-Oxidized + Phloretate | cytosol | 1.3.8.15 | scaffold2_size492260_289 or scaffold6_size222276_116 | -

Genes: scaffold1_size448814_217, scaffold3_size318724_99, scaffold4_size319973_3, scaffold6_size222276_144, scaffold2_size492260_289, scaffold6_size222276_116